Vitamins and Cofactor Biosynthesis in Brevundimonas subvibrioides ATCC 15264
Subsystem of EMBL GEMs Brevundimonas subvibrioides ATCC 15264, a genome-scale metabolic model of Brevundimonas subvibrioides ATCC 15264. It holds 6 reactions and 4 genes.
The model file names no subsystems; reactions are grouped by the subsystem or pathway that their identifiers have in BiGG, VMH, KEGG or MetaCyc, so a group may be only a fragment of its pathway.

1. Acyl Carrier Protein Synthase, EC 3.6.1.-
   CoA + H2O → 2 H+ + Pantetheine 4'-phosphate + Adenosine 3',5'-bisphosphate  (cytosol)
   Genes: WP_013270057.1

2. Oxygen Independent coproporphyrinogen-III oxidase
   2 S-Adenosyl-L-methionine + Coproporphyrinogen III + 2 NADPH + 2 Ferredoxin (oxidized form 4:2) → 2 CO2 + 2 5'-Deoxyadenosine + 2 H+ + 2 L-Methionine + 2 NADP+ + Protoporphyrinogen IX + 2 Ferredoxin (reduced form 4:2)  (cytosol)
   Genes: WP_013267847.1

3. Hydroxymethylpyrimidine kinase (CTP)
   4-Amino-5-hydroxymethyl-2-methylpyrimidine + CTP → 4-Amino-2-methyl-5-phosphomethylpyrimidine + CDP + H+  (cytosol)
   Genes: WP_013268288.1

4. Hydroxymethylpyrimidine kinase (UTP)
   4-Amino-5-hydroxymethyl-2-methylpyrimidine + UTP → 4-Amino-2-methyl-5-phosphomethylpyrimidine + H+ + UDP  (cytosol)
   Genes: WP_013268288.1

5. Hydroxymethylpyrimidine kinase (GTP)
   4-Amino-5-hydroxymethyl-2-methylpyrimidine + GTP → 4-Amino-2-methyl-5-phosphomethylpyrimidine + GDP + H+  (cytosol)
   Genes: WP_013268288.1

6. Phosphopantothenate-cysteine ligase, EC 6.3.2.5
   D-4'-Phosphopantothenate + CTP + L-Cysteine → N-((R)-4-Phosphopantothenoyl)-L-cysteine + CDP + H+ + Phosphate  (cytosol)
   Genes: WP_013267646.1